Cardiolipin Biosynthesis CL(a-13:0/i-19:0/i-18:0/i-20:0)[rac] (SMP0524131)

Organism: Mus musculus
Category: Metabolite Pathway / Metabolic

Summary
Cardiolipin (CL) is an important component of the inner mitochondrial membrane where it constitutes about 20% of the total lipid composition. It is essential for the optimal function of numerous enzymes that are involved in mitochondrial energy metabolism (Wikipedia). Cardiolipin biosynthesis occurs mainly in the mitochondria, but there also exists an alternative synthesis route for CDP-diacylglycerol that takes place in the endoplasmic reticulum. This second route may supplement this pathway. All membrane-localized enzymes are coloured dark green in the image. First, dihydroxyacetone phosphate (or glycerone phosphate) from glycolysis is used by the cytosolic enzyme glycerol-3-phosphate dehydrogenase [NAD(+)] to synthesize sn-glycerol 3-phosphate. Second, the mitochondrial outer membrane enzyme glycerol-3-phosphate acyltransferase esterifies an acyl-group to the sn-1 position of sn-glycerol 3-phosphate to form 1-acyl-sn-glycerol 3-phosphate (lysophosphatidic acid or LPA). Third, the enzyme 1-acyl-sn-glycerol-3-phosphate acyltransferase converts LPA into phosphatidic acid (PA or 1,2-diacyl-sn-glycerol 3-phosphate) by esterifying an acyl-group to the sn-2 position of the glycerol backbone. PA is then transferred to the inner mitochondrial membrane to continue cardiolipin synthesis. Fourth, magnesium-dependent phosphatidate cytidylyltransferase catalyzes the conversion of PA into CDP-diacylglycerol. Fifth, CDP-diacylglycerol--glycerol-3-phosphate 3-phosphatidyltransferase synthesizes phosphatidylglycerophosphate (PGP). Sixth, phosphatidylglycerophosphatase and protein-tyrosine phosphatase dephosphorylates PGP to form phosphatidylglycerol (PG). Last, cardiolipin synthase catalyzes the synthesis of cardiolipin by transferring a phosphatidyl group from a second CDP-diacylglycerol to PG. It requires a divalent metal cation cofactor.

References
PMID 3027100, PMID 3755721, PMID 3015943, PMID 1721057, PMID 16682971, PMID 16141072